Organism: Rattus norvegicus
Category: Metabolite Pathway / Metabolic
Propagated by homology from SMP0017560

## Description
A triglyceride (TG, triacylglycerol, TAG, or triacylglyceride) is an ester derived from glycerol and three fatty acids. Triglycerides are the main constituents of body fat in humans and other animals, as well as vegetable fat. They are also present in the blood to enable the bidirectional transference of adipose fat and blood glucose from the liver, and are a major component of human skin oils (Wikipedia). De novo biosynthesis of triglycerides is also known as the phosphatidic acid pathway, and it is mainly associated with the liver and adipose tissue. All membrane-localized enzymes are coloured dark green in the image. First, dihydroxyacetone phosphate (or glycerone phosphate) from glycolysis is used by the cytosolic enzyme glycerol-3-phosphate dehydrogenase [NAD(+)] to synthesize sn-glycerol 3-phosphate. Second, the mitochondrial outer membrane enzyme glycerol-3-phosphate acyltransferase esterifies an acyl-group to the sn-1 position of sn-glycerol 3-phosphate to form 1-acyl-sn-glycerol 3-phosphate (lysophosphatidic acid or LPA). The next three steps are localized to the endoplasmic reticulum membrane. The enzyme 1-acyl-sn-glycerol-3-phosphate acyltransferase converts LPA into phosphatidic acid (1,2-diacyl-sn-glycerol 3-phosphate) by esterifying an acyl-group to the sn-2 position of the glycerol backbone. Next, magnesium-dependent phosphatidate phosphatase catalyzes the conversion of phosphatidic acid into diacylglycerol. Last, the enzyme diacylglycerol O-acyltransferase synthesizes triacylglycerol from diacylglycerol and a fatty acyl-CoA.

## Reactions
1. NADH + Dihydroxyacetone phosphate + Hydrogen Ion => NAD + Glycerol 3-phosphate; catalysed by Glycerol-3-phosphate dehydrogenase [NAD(+)], cytoplasmic (Gpd1l)
2. Pentadecanoyl-CoA + Glycerol 3-phosphate => Coenzyme A + LPA(15:0/0:0); catalysed by Glycerol-3-phosphate acyltransferase 2, mitochondrial (Gpat2)
3. Transport: LPA(15:0/0:0) [Mitochondrial Outer Membrane] => LPA(15:0/0:0) [Endoplasmic Reticulum Membrane]
4. Eicosapentaenoyl-CoA + LPA(15:0/0:0) => Coenzyme A + PA(15:0/20:5(5Z,8Z,11Z,14Z,17Z)); catalysed by 1-acylglycerol-3-phosphate O-acyltransferase 1
5. Water + PA(15:0/20:5(5Z,8Z,11Z,14Z,17Z)) => DG(15:0/20:5(5Z,8Z,11Z,14Z,17Z)/0:0) + Phosphate; catalysed by Lipin 2
6. Clupanodonoyl-CoA + DG(15:0/20:5(5Z,8Z,11Z,14Z,17Z)/0:0) => Coenzyme A + TG(15:0/20:5(5Z,8Z,11Z,14Z,17Z)/22:5(7Z,10Z,13Z,16Z,19Z)); catalysed by Diacylglycerol O-acyltransferase (Dgat1)

## Linked pathways
Glycolysis via Dihydroxyacetone phosphate

## Proteins
Glycerol-3-phosphate dehydrogenase [NAD(+)] (Gpd1l, D3ZAP9); Glycerol-3-phosphate acyltransferase 2, mitochondrial (Gpat2, D3ZI76); 1-acylglycerol-3-phosphate O-acyltransferase 1; Lipin 2; Diacylglycerol O-acyltransferase 1 (Dgat1, Q9ERM3)

## Metabolites
Clupanodonoyl-CoA; Coenzyme A; DG(15:0/20:5(5Z,8Z,11Z,14Z,17Z)/0:0); Dihydroxyacetone phosphate; Eicosapentaenoyl-CoA; Glycerol 3-phosphate; Hydrogen Ion; LPA(15:0/0:0); NAD; NADH; PA(15:0/20:5(5Z,8Z,11Z,14Z,17Z)); Pentadecanoyl-CoA; Phosphate; TG(15:0/20:5(5Z,8Z,11Z,14Z,17Z)/22:5(7Z,10Z,13Z,16Z,19Z)); Water

## References
PMID 15057822, PMID 22673903

Pathway: De Novo Triacylglycerol Biosynthesis TG(15:0/20:5(5Z,8Z,11Z,14Z,17Z)/22:5(7Z,10Z,13Z,16Z,19Z)) (SMP0089085, PW090104)